Benzoate degradation in Francisella tularensis subsp. tularensis
Subsystem of 119856.8 (emmamglass/PATHGENN), a genome-scale metabolic model of Francisella tularensis subsp. tularensis. It holds 5 reactions and 5 genes.
The model file names no subsystems; reactions are grouped by the subsystem or pathway that their identifiers have in BiGG, VMH, KEGG or MetaCyc, so a group may be only a fragment of its pathway.
Gene identifiers with a prefix, such as fmi:F0R74_09860, appear to be sequence matches in KEGG and can belong to other species.

reaction | equation | compartment | EC | gene rule | PMID
rxn02483_c: 4-Carboxymuconolactone carboxy-lyase | 4-Carboxymuconolactone + H+ => CO2 + 3-oxoadipate-enol-lactone | cytosol | 4.1.1.44 | fmi:F0R74_09860 | -
rxn02144_c: 4-Carboxymethylbut-3-en-4-olide enol-lactonohydrolase | 3-oxoadipate-enol-lactone + H2O <=> 3-Oxoadipate + H+ | cytosol | 3.1.1.24 | shal:SHALO_1878 | -
rxn07630_c: rxn07630 | 4-Oxalomesaconate <=> 4-Carboxy-2-hydroxyhexa-2,4-dienedioate | cytosol | 5.3.3.10 | pig:EGT29_21015 | -
rxn03617_c: 3-hydroxypimeloyl-CoA:NAD+ oxidoreductase | 3-Hydroxypimelyl-CoA + NAD <=> 3-Ketopimelyl-CoA + NADH + H+ | cytosol | 1.1.1.259 | ftd:AS84_1067 | -
rxn03866_c: dicarboxylate 3oxoacyl-coa thiolase (c7:0) | CoA + 3-Ketopimelyl-CoA <=> Acetyl-CoA + Glutaryl-CoA | cytosol | 2.3.1.- | ftd:AS84_1066 | -

Genes: shal:SHALO_1878, fmi:F0R74_09860, pig:EGT29_21015, ftd:AS84_1067, ftd:AS84_1066